2,4-dinitrotoluene degradation in Serinicoccus marinus
Subsystem of Serinicoccus-marinus (paromita98/RECONSTRUCTION-OF-GENOME-SCALE-METABOLIC-MODEL), a genome-scale metabolic model of Serinicoccus marinus. It holds 3 reactions and 3 genes.

1. 2-Methyl-3-oxopropanoate:NAD+ oxidoreductase (CoA-propanoylating), EC 1.2.1.27
   NAD + CoA + 3-Oxo-2-methylpropanoate -> CO2 + NADH + Propionyl-CoA  (cytosol)
   Genes: NZ_CP043808_1_1169361_1170830 or NZ_CP043808_1_118565_117198 or NZ_CP043808_1_1243224_1244651
   KEGG R00922; MetaNetX MNXR101662

2. 3-Oxopropanoate:NAD+ oxidoreductase (decarboxylating, CoA-acetylating), EC 1.2.1.27
   H2O + NAD + CoA + 3-Oxo-2-methylpropanoate -> H+ + NADH + H2CO3 + Propionyl-CoA  (cytosol)
   Genes: NZ_CP043808_1_1169361_1170830 or NZ_CP043808_1_118565_117198 or NZ_CP043808_1_1243224_1244651

3. (S)-Methylmalonate semialdehyde:NAD+ oxidoreductase (CoA-propanoylating), EC 1.2.1.27
   NAD + CoA + (2S)-2-methyl-3-oxopropanoate -> CO2 + NADH + Propionyl-CoA  (cytosol)
   Genes: NZ_CP043808_1_1169361_1170830 or NZ_CP043808_1_118565_117198 or NZ_CP043808_1_1243224_1244651

Genes: NZ_CP043808_1_1169361_1170830, NZ_CP043808_1_118565_117198, NZ_CP043808_1_1243224_1244651